genericHuman (SysBioChalmers/LiverCellMetabolismSimulation): Purine metabolism
Organism: Homo sapiens
102 reactions and 140 genes.

reaction | equation | compartment | EC | gene rule | PMID
HMR_3998 | ADP + H2O -> AMP + Pi | cytosol | 3.6.1.5, 3.6.1.6 | ENTPD2 or ENTPD1 or ENTPD3 or CANT1 or ENTPD5 or ENTPD8 or ENTPD4 or ENTPD6 | -
HMR_4000 | ATP -> cAMP + PPi | cytosol | 4.6.1.1, 4.6.1.2 | GUCY1B1 or GUCY2C or ADCY2 or GUCY2F or ADCY7 or ENSG00000123201 or ADCY4 or GUCY2D or ADCY3 or ADCY10 or GUCY1A2 or ADCY8 or NPR2 or ADCY9 or GUCY1A1 or ADCY1 or NPR1 or ADCY5 or ADCY6 | -
HMR_4014 | cAMP + H2O -> AMP | cytosol | 3.1.4.17 | PDE4A or PDE8A or PDE6C or PDE4C or ENSG00000112541 or PDE8B or PDE4D or PDE1A or PDE1B or PDE11A or PDE6A or PDE6B or IL18BP or PDE5A or PDE6H or PDE3B or PDE1C or PDE6D or PDE9A or PDE7B or PDE3A or PDE4B or PDE6G or PDE2A or PDE7A | -
HMR_4002 | 2 ADP <-> AMP + ATP | cytosol | 2.7.4.3 | AK2 or AK6 or AK1 or AK7 or AK3 or AK5 or AK9 or AK4 or AK8 | -
HMR_4004 | 2 ADP <-> AMP + ATP | mitochondrion | 2.7.4.3 | AK2 or AK6 or AK1 or AK7 or AK3 or AK5 or AK9 or AK4 or AK8 | -
HMR_4010 | AMP + H2O -> adenosine + Pi | cytosol | 3.1.3.5 | ACP3 or NT5C2 or NT5C1A or NT5C3A or NT5C or NT5E or NT5C3B or RBAK or NT5C1B or NT5M | -
HMR_4012 | adenosine + ATP -> ADP + AMP | cytosol | 2.7.1.20, 2.7.1.74 | ADK or DCK | -
HMR_4481 | adenosine + H2O -> inosine + NH3 | cytosol | 3.5.4.4 | ADA2 or ADA | -
HMR_4574 | inosine + Pi <-> hypoxanthine + ribose-1-phosphate | cytosol | 2.4.2.1 | PNP | -
HMR_4418 | IMP + PPi <-> hypoxanthine + PRPP | cytosol | 2.4.2.8 | HPRT1 | -
HMR_4519 | H2O + hypoxanthine + NAD+ -> H+ + NADH + xanthine | cytosol | 1.17.1.4 | XDH | -
HMR_4646 | H2O + NAD+ + xanthine -> H+ + NADH + urate | cytosol | 1.17.1.4 | XDH | -
HMR_6602 | H2O2 + urate <-> alloxan + urea | cytosol | 1.11.1.7 | PRDX6 or EPX or PXDN or PXDNL or LPO | -
HMR_6605 | H2O + urate radical <-> hydroxide + urate | cytosol | - | - | -
HMR_6606 | ascorbate + urate radical <-> monodehydroascorbate + urate | cytosol | - | - | -
HMR_6607: HMR 6607 | H2O + urate radical <-> hydroxyl radical + urate | cytosol | - | - | -
HMR_6611: Urate:Oxygen Oxidoreductase | H2O + O2 + urate <-> 5-hydroxyisourate + H2O2 | cytosol | 1.7.3.3 | - | -
HMR_6610 | 5-hydroxyisourate + H2O -> allantoin + CO2 | cytosol | - | - | -
HMR_6609 | allantoin + H2O <-> allantoate | cytosol | 3.5.2.5 | - | -
HMR_6601 | allantoate + H2O -> urea + ureidoglycolate | cytosol | 3.5.3.4 | ALLC | -
HMR_4649 | H2O + O2 + xanthine -> H2O2 + urate | cytosol | 1.17.3.2 | XDH | -
HMR_4663 | Pi + xanthosine <-> ribose-1-phosphate + xanthine | cytosol | 2.4.2.1 | PNP | -
HMR_4651 | guanosine + Pi <-> guanine + ribose-1-phosphate | cytosol | 2.4.2.15, 2.4.2.1 | PNP | -
HMR_4452 | GMP + PPi <-> guanine + PRPP | cytosol | 2.4.2.8 | HPRT1 | -
HMR_4518 | guanine + H2O -> NH3 + xanthine | cytosol | 3.5.4.3 | GDA | -
HMR_4664 | PRPP + xanthine -> PPi + xanthosine-5-phosphate | cytosol | 2.4.2.22 | - | -
HMR_4046 | ATP + glutamine + H2O + xanthosine-5-phosphate -> AMP + glutamate + GMP + PPi | cytosol | 6.3.5.2 | GMPS | -
HMR_4020 | ADP + GDP <-> ATP + GMP | cytosol | 2.7.4.8 | GUK1 | -
HMR_4419 | GMP + H+ + NADPH -> IMP + NADP+ + NH3 | cytosol | 1.7.1.7 | GMPR2 or GMPR | -
HMR_4038 | FAICAR <-> H2O + IMP | cytosol | 3.5.4.10 | ATIC | -
HMR_4040 | H2O + IMP + NAD+ -> H+ + NADH + xanthosine-5-phosphate | cytosol | 1.1.1.205 | IMPDH1 or IMPDH2 | -
HMR_4453 | ATP + NH3 + xanthosine-5-phosphate -> AMP + GMP + PPi | cytosol | 6.3.4.1 | GMPS | -
HMR_4449 | GMP + H2O -> guanosine + Pi | cytosol | 3.1.3.5 | ACP3 or NT5C2 or NT5C1A or NT5C3A or NT5C or NT5E or NT5C3B or RBAK or NT5C1B or NT5M | -
HMR_4705 | H2O + xanthosine-5-phosphate -> Pi + xanthosine | cytosol | 3.1.3.5 | ACP3 or NT5C2 or NT5C1A or NT5C3A or NT5C or NT5E or NT5C3B or RBAK or NT5C1B or NT5M | -
HMR_4042 | aspartate + GTP + IMP -> adenylosuccinate + GDP + Pi | cytosol | 6.3.4.4 | ADSS2 or ADSS1 | -
HMR_4412 | AMP + fumarate <-> adenylosuccinate | cytosol | 4.3.2.2 | TNRC6B or ADSL | -
HMR_4417 | H2O + IMP -> inosine + Pi | cytosol | 3.1.3.5 | ACP3 or NT5C2 or NT5C1A or NT5C3A or NT5C or NT5E or NT5C3B or RBAK or NT5C1B or NT5M | -
HMR_4603 | 2-deoxy-D-ribose-1-phosphate + guanine <-> deoxyguanosine + Pi | cytosol | 2.4.2.1, 2.4.2.4 | TYMP or PNP | -
HMR_4600 | ATP + deoxyguanosine -> ADP + dGMP | cytosol | 2.7.1.113 | DGUOK | -
HMR_4602 | dGMP + H2O -> deoxyguanosine + Pi | cytosol | 3.1.3.5 | ACP3 or NT5C2 or NT5C1A or NT5C3A or NT5C or NT5E or NT5C3B or RBAK or NT5C1B or NT5M | -
HMR_5353 | ADP + dGDP <-> ATP + dGMP | cytosol | 2.7.4.8 | GUK1 | -
HMR_4085 | AMP + PPi <-> adenine + PRPP | cytosol | 2.4.2.7 | APRT | -
HMR_4695 | 2-deoxy-D-ribose-1-phosphate + adenine <-> deoxyadenosine + Pi | cytosol | 2.4.2.1, 2.4.2.4 | TYMP or PNP | -
HMR_4694 | deoxyadenosine + H2O -> deoxyinosine + NH3 | cytosol | 3.5.4.4 | ADA2 or ADA | -
HMR_4709 | 2-deoxy-D-ribose-1-phosphate + hypoxanthine <-> deoxyinosine + Pi | cytosol | 2.4.2.1, 2.4.2.4 | TYMP or PNP | -
HMR_9797 | adenine + H2O -> hypoxanthine + NH3 | cytosol | - | - | -
HMR_4520 | H2O + hypoxanthine + O2 -> H2O2 + xanthine | cytosol | 1.17.3.2 | XDH | -
HMR_4406 | glutamine + H2O + PRPP -> 5-phosphoribosylamine + glutamate + PPi | cytosol | 2.4.2.14 | PPAT | -
HMR_4799 | 5-phosphoribosylamine + ATP + glycine -> ADP + GAR + Pi | cytosol | 6.3.4.13 | GART | -
HMR_4081 | AMP + H2O -> adenosine + Pi | compartment s | 3.1.3.5 | ACP3 or NT5C2 or NT5C1A or NT5C3A or NT5C or NT5E or NT5C3B or RBAK or NT5C1B or NT5M | -
HMR_4482 | adenosine + H2O -> inosine + NH3 | compartment s | 3.5.4.4 | ADA2 or ADA | -
HMR_4082 | AMP + H2O -> adenosine + Pi | mitochondrion | 3.1.3.5 | ACP3 or NT5C2 or NT5C1A or NT5C3A or NT5C or NT5E or NT5C3B or RBAK or NT5C1B or NT5M | -
HMR_4022 | GTP -> cGMP + PPi | cytosol | 4.6.1.1, 4.6.1.2 | GUCY1B1 or GUCY2C or ADCY2 or GUCY2F or ADCY7 or ENSG00000123201 or ADCY4 or GUCY2D or ADCY3 or ADCY10 or GUCY1A2 or ADCY8 or NPR2 or ADCY9 or GUCY1A1 or ADCY1 or NPR1 or ADCY5 or ADCY6 | -
HMR_4048 | cGMP + H2O -> GMP | cytosol | 3.1.4.17, 3.1.4.35 | PDE4A or PDE8A or PDE6C or PDE4C or ENSG00000112541 or PDE8B or PDE4D or PDE1A or PDE1B or PDE11A or PDE6A or PDE6B or IL18BP or PDE5A or PDE6H or PDE3B or PDE1C or PDE6D or PDE9A or PDE7B or PDE3A or PDE4B or PDE6G or PDE2A or PDE7A | -
HMR_4080 | AMP + H2O -> IMP + NH3 | cytosol | 3.5.4.17, 3.5.4.6 | AMPD2 or AMPD1 or AMPD3 | -
HMR_4086 | AMP + PPi <-> adenine + PRPP | compartment s | 2.4.2.7 | APRT | -
HMR_4134 | GDP + H2O -> GMP + Pi | compartment s | 3.6.1.5, 3.6.1.6, 3.6.1.42 | ENTPD2 or ENTPD1 or ENTPD3 or CANT1 or ENTPD5 or ENTPD8 or ENTPD4 or ENTPD6 | -
HMR_4450 | GMP + H2O -> guanosine + Pi | compartment s | 3.1.3.5 | ACP3 or NT5C2 or NT5C1A or NT5C3A or NT5C or NT5E or NT5C3B or RBAK or NT5C1B or NT5M | -
HMR_4135 | ADP + GDP <-> ATP + GMP | mitochondrion | 2.7.4.8 | GUK1 | -
HMR_4451 | ADP + GMP -> ATP + guanosine | mitochondrion | 2.7.1.73 | - | -
HMR_4168 | GTP + H2O -> GMP + PPi | cytosol | 3.6.1.19, 3.6.1.8 | ITPA | -
HMR_4171 | GDP + PEP -> GTP + pyruvate | cytosol | 2.7.1.40 | PKM or PKLR | -
HMR_4290 | H2O + ITP -> IDP + Pi | compartment s | 3.6.1.5 | ENTPD1 or ENTPD3 or ENTPD8 | -
HMR_4486 | glucose + ITP -> glucose-6-phosphate + IDP | cytosol | 2.7.1.1 | HKDC1 or HK1 or HK2 or HK3 | -
HMR_4291 | ADP + ITP <-> ATP + IDP | cytosol | 2.7.4.6 | NME1-NME2 or NME3 or NME4 or NME5 or ENSG00000123009 or NME7 or NME6 or NME1 or NME2 | -
HMR_4488 | fructose + ITP -> fructose-6-phosphate + IDP | cytosol | 2.7.1.1 | HKDC1 or HK1 or HK2 or HK3 | -
HMR_4492 | ITP + mannose -> IDP + mannose-6-phosphate | cytosol | 2.7.1.1 | HKDC1 or HK1 or HK2 or HK3 | -
HMR_4495 | glucosamine + ITP -> glucosamine-6-phosphate + IDP | cytosol | 2.7.1.1 | HKDC1 or HK1 or HK2 or HK3 | -
HMR_4611 | ATP + thioredoxin -> dATP + H2O + oxidized thioredoxin | cytosol | 1.17.4.1 | RRM2B or TXN or RRM1 or RRM2 | -
HMR_4487 | dATP + glucose -> dADP + glucose-6-phosphate | cytosol | 2.7.1.1 | HKDC1 or HK1 or HK2 or HK3 | -
HMR_4421 | dADP + PEP -> dATP + pyruvate | cytosol | 2.7.1.40 | PKM or PKLR | -
HMR_4489 | dATP + fructose -> dADP + fructose-6-phosphate | cytosol | 2.7.1.1 | HKDC1 or HK1 or HK2 or HK3 | -
HMR_4480 | ADP + dADP <-> ATP + dAMP | cytosol | 2.7.4.11, 2.7.4.3 | AK2 or ACADVL or AK6 or ACOX3 or AK1 or ACADM or AK7 or AK3 or ACAD8 or AK5 or AK9 or AK4 or AK8 or ACAD9 or LOC100507855 | -
HMR_4632 | dAMP + H2O -> deoxyadenosine + Pi | cytosol | 3.1.3.5 | ACP3 or NT5C2 or NT5C1A or NT5C3A or NT5C or NT5E or NT5C3B or RBAK or NT5C1B or NT5M or NT5C1B-RDH14 | -
HMR_4044 | ADP + dATP <-> ATP + dADP | cytosol | 2.7.4.6 | NME1-NME2 or NME3 or NME4 or NME5 or ENSG00000123009 or NME7 or NME6 or NME1 or NME2 | -
HMR_4493 | dATP + mannose -> dADP + mannose-6-phosphate | cytosol | 2.7.1.1 | HKDC1 or HK1 or HK2 or HK3 | -
HMR_4496 | dATP + glucosamine -> dADP + glucosamine-6-phosphate | cytosol | 2.7.1.1 | HKDC1 or HK1 or HK2 or HK3 | -
HMR_4612 | ADP + thioredoxin -> dADP + H2O + oxidized thioredoxin | cytosol | 1.17.4.1 | RRM2B or TXN or RRM1 or RRM2 | -
HMR_4614 | GTP + thioredoxin -> dGTP + H2O + oxidized thioredoxin | cytosol | 1.17.4.1 | RRM2B or TXN or RRM1 or RRM2 | -
HMR_4570 | ADP + dGTP <-> ATP + dGDP | cytosol | 2.7.4.6 | NME1-NME2 or NME3 or NME4 or NME5 or ENSG00000123009 or NME7 or NME6 or NME1 or NME2 | -
HMR_4573 | dGDP + PEP -> dGTP + pyruvate | cytosol | 2.7.1.40 | PKM or PKLR | -
HMR_4615 | GDP + thioredoxin -> dGDP + H2O + oxidized thioredoxin | cytosol | 1.17.4.1 | RRM2B or TXN or RRM1 or RRM2 | -
HMR_4617 | CTP + thioredoxin -> dCTP + H2O + oxidized thioredoxin | cytosol | 1.17.4.1 | RRM2B or TXN or RRM1 or RRM2 | -
HMR_4618 | thioredoxin + UTP -> dUTP + H2O + oxidized thioredoxin | cytosol | 1.17.4.1 | RRM2B or TXN or RRM1 or RRM2 | -
HMR_4619 | CDP + thioredoxin -> dCDP + H2O + oxidized thioredoxin | cytosol | 1.17.4.1 | RRM2B or TXN or RRM1 or RRM2 | -
HMR_4621 | thioredoxin + UDP -> dUDP + H2O + oxidized thioredoxin | cytosol | 1.17.4.1 | RRM2B or TXN or RRM1 or RRM2 | -
HMR_4804 | 5-phosphoribosyl-4-carboxy-5-aminoimidazole <-> AIR + CO2 | cytosol | 4.1.1.21 | PAICS | -
HMR_4808 | ATP + glutamine + H2O + N-formyl-GAR -> 5-phosphoribosylformylglycinamidine + ADP + glutamate + Pi | cytosol | 6.3.5.3 | PFAS | -
HMR_4802 | 5-phosphoribosylformylglycinamidine + ATP -> ADP + AIR + Pi | cytosol | 6.3.3.1 | GART | -
HMR_4810 | 5-phosphoribosyl-4-carboxy-5-aminoimidazole + aspartate + ATP -> ADP + Pi + SAICAR | cytosol | 6.3.2.6 | PAICS | -
HMR_4812 | AICAR + fumarate <-> SAICAR | cytosol | 4.3.2.2 | TNRC6B or ADSL | -
HMR_4814 | 10-formyl-THF + AICAR <-> FAICAR + THF | cytosol | 2.1.2.3 | ATIC | -
HMR_5301 | GTP + uridine -> GDP + UMP | cytosol | 2.7.1.48 | UCK1 or UCK2 or UCKL1 | -
HMR_6603 | H2O2 + urate <-> alloxan + urea | compartment s | 1.11.1.7 | PRDX6 or EPX or PXDN or PXDNL or LPO | -
HMR_7144 | ADP-ribose + H2O -> AMP + ribose-5-phosphate | cytosol | 3.6.1.13, 3.6.1.53 | TRPM2 or NUDT5 or ADPRM or NUDT9 | -
HMR_8755 | H2O + hypoxanthine + O2 -> H2O2 + xanthine | compartment p | 1.17.3.2 | XDH | -
HMR_4648 | H2O + NAD+ + xanthine -> H+ + NADH + urate | compartment p | 1.17.1.4 | XDH | -
HMR_4650 | H2O + O2 + xanthine -> H2O2 + urate | compartment p | 1.17.3.2 | XDH | -
HMR_4016 | ADP + GTP <-> ATP + GDP | cytosol | 2.7.4.6 | NME1-NME2 or NME3 or NME4 or NME5 or ENSG00000123009 or NME7 or NME6 or NME1 or NME2 | -
HMR_4018 | ADP + GTP <-> ATP + GDP | mitochondrion | 2.7.4.6 | NME1-NME2 or NME3 or NME4 or NME5 or ENSG00000123009 or NME7 or NME6 or NME1 or NME2 | -
HMR_4420 | ADP + dATP -> ATP + dADP | mitochondrion | 2.7.4.6 | NME1-NME2 or NME3 or NME4 or NME5 or ENSG00000123009 or NME7 or NME6 or NME1 or NME2 | -
HMR_4572 | ADP + dGTP -> ATP + dGDP | mitochondrion | 2.7.4.6 | NME1-NME2 or NME3 or NME4 or NME5 or ENSG00000123009 or NME7 or NME6 or NME1 or NME2 | -

Genes: ENTPD2, ENTPD1, ENTPD3, CANT1, ENTPD5, ENTPD8, ENTPD4, ENTPD6, GUCY1B1, GUCY2C, ADCY2, GUCY2F, ADCY7, ENSG00000123201, ADCY4, GUCY2D, ADCY3, ADCY10, GUCY1A2, ADCY8, NPR2, ADCY9, GUCY1A1, ADCY1, NPR1, ADCY5, ADCY6, AK2, AK6, AK1, AK7, AK3, AK5, AK9, AK4, AK8, ACP3, NT5C2, NT5C1A, NT5C3A, NT5C, NT5E, NT5C3B, RBAK, NT5C1B, NT5M, ADK, DCK, PDE4A, PDE8A, PDE6C, PDE4C, ENSG00000112541, PDE8B, PDE4D, PDE1A, PDE1B, PDE11A, PDE6A, PDE6B, IL18BP, PDE5A, PDE6H, PDE3B, PDE1C, PDE6D, PDE9A, PDE7B, PDE3A, PDE4B, PDE6G, PDE2A, PDE7A, GUK1, ATIC, IMPDH1, IMPDH2, ADSS2, ADSS1, GMPS, AMPD2, AMPD1, AMPD3, APRT, ITPA, PKM, PKLR, PPAT, TNRC6B, ADSL, HPRT1, GMPR2, GMPR, ACADVL, ACOX3, ACADM, ACAD8, ACAD9, LOC100507855, ADA2, ADA, HKDC1, HK1, HK2, HK3, GDA, XDH, PNP, DGUOK, TYMP, RRM2B, TXN, RRM1, RRM2, NT5C1B-RDH14, GART, PAICS, PFAS, UCK1, UCK2, UCKL1, ALLC, PRDX6, EPX, PXDN, PXDNL, LPO, TRPM2, NUDT5, ADPRM, NUDT9, NME1-NME2, NME3, NME4, NME5, ENSG00000123009, NME7, NME6, NME1, NME2